Path2Models BMID000000140669: Brassinosteroid biosynthesis
Organism: Acaryochloris marina (strain MBIC 11017)
1 reaction and 1 gene.
The model assigns no subsystems; reactions are grouped by the KEGG pathway of their KEGG reaction, so a group may be only a fragment of its pathway. Arrows are two-way because the pipeline did not curate directions.

1. 3-beta-hydroxysteroid dehydrogenase, EC 1.1.1.-, 1.1.1.145
   H(+) + NADH(2-) + campest-4-en-3-one ⇌ campest-4-en-3beta-ol + NAD(+)  (intracellular)
   Genes: MetaCyc_GCZJ_7820_MONOMER